One subsystem of iRno_heart (BonnieDougherty/Cardiotoxicity), a genome-scale metabolic model of an organism or community that the file does not name: 125 reactions and 128 genes.

reaction | equation | compartment | EC | gene rule | PMID
RCR10389 | dolichyl-phosphate + O-D-mannosylprotein ⇌ [protein]-L-serine + dolichyl-phosphate-D-mannose | cytosol | 2.4.1.109 | 84430 or 688673 | -
RCR13794 | 1D-myo-inositol-1,3,4,6-tetrakisphosphate + ATP → 1D-myo-inositol-1,3,4,5,6-pentakisphosphate + ADP | nucleus | 2.7.1.151 | 171458 | -
RCR13801 | 1D-myo-inositol-bisdiphosphate-tetrakisphosphate + 2 H2O → 1D-myo-inositol-1,3,4,5,6-pentakisphosphate + Pi + PPi | nucleus | 2.7.4.21 | 50560 or 59268 or 311355 or 688862 or 501194 | -
RCR14675 | 5-pp-inspP5 + H2O → myo-inositol-hexakisphosphate + Pi | nucleus | 2.7.4.21 | 50560 or 59268 or 311355 or 688862 or 501194 | -
RCR10123 | ATP + PI pool → 1-phosphatidyl-1D-myo-inositol-4-phosphate + ADP | nucleus | - | 114554 or 305419 or 64161 or 81747 | -
RCR10224 | 1-phosphatidyl-1D-myo-inositol-4-phosphate + ATP → 1-phosphatidyl-1D-myo-inositol-3,4-bisphosphate + ADP | nucleus | - | 116720 or 289021 or 361632 | -
RCR10266 | 1-phosphatidyl-1D-myo-inositol-3,4-bisphosphate + ATP → ADP + phosphatidylinositol-3,4,5-trisphosphate | nucleus | - | 314641 or 309419 or 365865 or 687758 | -
RCR10409 | H2O + phosphatidylinositol-3,4,5-trisphosphate → 1-phosphatidyl-1D-myo-inositol-3,4-bisphosphate + Pi | nucleus | - | 54259 or 65038 | 12728269
RCR10410 | 1-phosphatidyl-1D-myo-inositol-3,4-bisphosphate + H2O → 1-phosphatidyl-1D-myo-inositol-4-phosphate + Pi | nucleus | - | 288762 | 12728269
RCR10414 | 1-phosphatidyl-1D-myo-inositol-4-phosphate + H2O → PI pool + Pi | nucleus | - | - | 7556092
RCR10416 | ATP + PI pool → 1-phosphatidyl-1D-myo-inositol-3-phosphate + ADP | nucleus | - | 65052 | -
RCR10412 | 1-phosphatidyl-1D-myo-inositol-3-phosphate + H2O → PI pool + Pi | nucleus | - | 288762 | 12728269
RCR10417 | H2O + PI pool → 1,2-diacylglycerol-LD-TAG pool + inositol-1-phosphate | nucleus | 3.1.4.11 | 24654 | -
RCR13799 | ATP + PI pool → 1-phosphatidyl-1D-myo-inositol-5-phosphate + ADP | nucleus | - | 314641 or 309419 or 365865 or 687758 | -
RCR14685 | 1-phosphatidyl-1D-myo-inositol-5-phosphate + ATP → ADP + phosphatidylinositol-4,5-bisphosphate | nucleus | - | 116723 or 140607 or 89812 | -
RCR14680 | ATP + phosphatidylinositol-4,5-bisphosphate → ADP + phosphatidylinositol-3,4,5-trisphosphate | nucleus | - | 170911 or 298947 or 366508 or 85243 | -
RCR14678 | H2O + phosphatidylinositol-3,4,5-trisphosphate → phosphatidylinositol-4,5-bisphosphate + Pi | nucleus | 3.1.3.67 | 50557 | 11463863, 12728269
RCR14681 | H2O + phosphatidylinositol-4,5-bisphosphate → 1-phosphatidyl-1D-myo-inositol-4-phosphate + Pi | nucleus | - | 114089 or 317576 or 362590 or 84018 or 85238 | 12728269
RCR13798 | 1-phosphatidyl-1D-myo-inositol-4-phosphate + H2O → 1,2-diacylglycerol-LD-TAG pool + 1D-myo-inositol-1,4-bisphosphate | nucleus | 3.1.4.11 | 24654 | -
RCR14683 | 1-phosphatidyl-1D-myo-inositol-4-phosphate + ATP → ADP + phosphatidylinositol-4,5-bisphosphate | nucleus | - | 309419 or 314641 or 365865 | -
RCR14682 | H2O + phosphatidylinositol-4,5-bisphosphate → 1,2-diacylglycerol-LD-TAG pool + D-myo-inositol-1,4,5-trisphosphate | nucleus | 3.1.4.11 | 114633 or 140693 or 24654 or 24655 or 25031 or 25738 or 287745 or 29322 or 29337 or 497197 or 85240 | -
RCR14676 | ATP + D-myo-inositol-1,4,5-trisphosphate → 1D-myo-inositol-1,4,5,6-tetrakisphosphate + ADP | nucleus | 2.7.1.151 | 171458 | -
RCR13796 | 1D-myo-inositol-1,4,5,6-tetrakisphosphate + ATP → 1D-myo-inositol-1,3,4,5,6-pentakisphosphate + ADP | nucleus | 2.7.1.151 | 171458 | -
RCR14677 | ATP + D-myo-inositol-1,4,5-trisphosphate → 1D-myo-inositol-1,3,4,5-tetrakisphosphate + ADP | nucleus | 2.7.1.151 | 171458 | -
RCR13793 | 1D-myo-inositol-1,3,4,5-tetrakisphosphate + ATP → 1D-myo-inositol-1,3,4,5,6-pentakisphosphate + ADP | nucleus | 2.7.1.151 | 171458 | -
RCR10413 | 1-phosphatidyl-1D-myo-inositol-3-phosphate + ATP → 1-phosphatidyl-1D-myo-inositol-3,4-bisphosphate + ADP | nucleus | - | 314641 or 309419 or 365865 or 687758 | -
RCR10411 | 1-phosphatidyl-1D-myo-inositol-3,4-bisphosphate + H2O → 1-phosphatidyl-1D-myo-inositol-3-phosphate + Pi | nucleus | - | 116699 | 12728269
RCR10140 | 1-phosphatidyl-1D-myo-inositol-4-phosphate + ATP → ADP + phosphatidylinositol-4,5-bisphosphate | cytosol | 2.7.1.68 | 314641 or 309419 or 365865 or 687758 | -
RCR10404 | ATP + phosphatidylinositol-4,5-bisphosphate → ADP + phosphatidylinositol-3,4,5-trisphosphate | cytosol | 2.7.1.153 | 170911 or 298947 or 366508 or 85243 | -
RCR10945 | H2O + phosphatidylinositol-3,4,5-trisphosphate → phosphatidylinositol-4,5-bisphosphate + Pi | cytosol | 3.1.3.67 | 50557 or 364629 | 11463863
RCR10943 | H2O + phosphatidylinositol-4,5-bisphosphate → 1-phosphatidyl-1D-myo-inositol-4-phosphate + Pi | cytosol | 3.1.3.36 | 84018 or 85238 or 317576 or 362590 or 114089 | 10764818, 12915445, 7721860, 7761412
RCR10222 | 1-phosphatidyl-1D-myo-inositol-4-phosphate + ATP → 1-phosphatidyl-1D-myo-inositol-3,4-bisphosphate + ADP | cytosol | 2.7.1.154 | 116720 or 289021 or 361632 or 497931 | -
RCR10408 | 1-phosphatidyl-1D-myo-inositol-3,4-bisphosphate + ATP → ADP + phosphatidylinositol-3,4,5-trisphosphate | cytosol | 2.7.1.68 | 314641 or 309419 or 365865 or 687758 | 9211928, 10231032, 11493657, 10358929
RCR10946 | H2O + phosphatidylinositol-3,4,5-trisphosphate → 1-phosphatidyl-1D-myo-inositol-3,4-bisphosphate + Pi | cytosol | 3.1.3.- | 311368 or 116482 or 297412 or 315422 or 296635 or 296571 or 296588 or 65038 or 619549 or 287368 or 290230 or 305935 or 312634 or 315326 or 317296 or 503446 or 301543 or 81536 or 291022 or 100360582 or 309855 or 306490 or 309008 or 310812 or 691922 or 360417 or 100911499 | 7556092, 10358929
RCR10941 | 1-phosphatidyl-1D-myo-inositol-3,4-bisphosphate + H2O → 1-phosphatidyl-1D-myo-inositol-3-phosphate + Pi | cytosol | 3.1.3.66 | 116699 or 80849 | -
RCR10223 | 1-phosphatidyl-1D-myo-inositol-3-phosphate + ATP → 1-phosphatidyl-1D-myo-inositol-3,4-bisphosphate + ADP | cytosol | 2.7.1.68 | 314641 or 309419 or 365865 or 687758 | -
RCR10942 | 1-phosphatidyl-1D-myo-inositol-3,4-bisphosphate + H2O → 1-phosphatidyl-1D-myo-inositol-4-phosphate + Pi | cytosol | 3.1.3.67 | 50557 or 364629 | -
RCR10267 | 1-phosphatidyl-1D-myo-inositol-4-phosphate + H2O → 1,2-diacylglycerol-LD-TAG pool + 1D-myo-inositol-1,4-bisphosphate | cytosol | 3.1.4.11 | 25738 or 140693 or 24655 or 287745 or 24654 or 25031 or 29322 or 85240 or 29337 or 114633 or 497197 | -
RCR13781 | 1D-myo-inositol-1,4-bisphosphate + H2O → 1D-myo-inositol-4-phosphate + Pi | cytosol | 3.1.3.57 | 316376 | -
RCR13782 | 1D-myo-inositol-4-phosphate + H2O → inositol + Pi | cytosol | 3.1.3.25 | 83523 or 312952 or 282636 or 100910881 | -
RCR13779 | inositol + O2 → glucuronate + H2O | cytosol | 1.13.99.1 | 252899 | 15504367, 2226462, 6822903
RCR13797 | 1D-myo-inositol-1,4-bisphosphate + H2O → inositol-1-phosphate + Pi | cytosol | - | - | -
RCR13778 | inositol-1-phosphate → glucose-6-phosphate | cytosol | 5.5.1.4 | 290651 | 12941308
RCR10954 | glucose-6-phosphate → 1D-myo-inositol-3-phosphate | cytosol | 5.5.1.4 | 290651 | -
RCR13785 | 1D-myo-inositol-3-phosphate + H2O → inositol + Pi | cytosol | 3.1.3.25 | 83523 or 312952 or 282636 or 100910881 | -
RCR13780 | H2O + inositol-1-phosphate → inositol + Pi | cytosol | 3.1.3.25 | 83523 or 312952 or 282636 or 100910881 | 1319157, 2829849, 2906139, 2999094
RCR10940 | 1-phosphatidyl-1D-myo-inositol-4-phosphate + H2O → PI pool + Pi | cytosol | 3.1.3.- | - | 7556092, 2425833
RCR10935 | ATP + PI pool → 1-phosphatidyl-1D-myo-inositol-3-phosphate + ADP | cytosol | 2.7.1.137 | 65052 | -
RCR10936 | 1-phosphatidyl-1D-myo-inositol-3-phosphate + H2O → PI pool + Pi | cytosol | 3.1.3.64 | 288762 or 310155 | 7556092
RCR10939 | ATP + PI pool → 1-phosphatidyl-1D-myo-inositol-4-phosphate + ADP | cytosol | 2.7.1.67 | 114554 or 81747 or 305419 or 64161 | 7556092
RCR10955 | ATP + PI pool → 1-phosphatidyl-1D-myo-inositol-5-phosphate + ADP | cytosol | 2.7.1.68 | 314641 or 309419 or 365865 or 687758 | 9211928, 10231032, 11493657, 10358929
RCR10141 | 1-phosphatidyl-1D-myo-inositol-5-phosphate + ATP → ADP + phosphatidylinositol-4,5-bisphosphate | cytosol | 2.7.1.149 | 140607 or 89812 or 116723 | 9356448, 7567999, 11756679, 9295334, 7556092
RCR10944 | H2O + phosphatidylinositol-4,5-bisphosphate → 1-phosphatidyl-1D-myo-inositol-5-phosphate + Pi | cytosol | 3.1.3.78 | 364298 or 362490 | 10358929
RCR10956 | 1-phosphatidyl-1D-myo-inositol-5-phosphate + H2O → PI pool + Pi | cytosol | 3.1.3.67 | 50557 or 364629 | 7556092, 9367831
RCR13280 | PI pool + UDP-N-acetylglucosamine → N-acetyl-D-glucosaminylphosphatidylinositol + UDP | cytosol | 2.4.1.198 | 364032 or 287159 or 288238 or 362756 or 363464 or 502782 or 100365921 | -
RCR13282 | H2O + N-acetyl-D-glucosaminylphosphatidylinositol → 6-(alpha-D-glucosaminyl)-1-phosphatidyl-1D-myo-inositol + acetate | cytosol | 3.5.1.89 | 192263 | 10085243, 14742432
RCR13283 | 6-(alpha-D-glucosaminyl)-1-phosphatidyl-1D-myo-inositol + palmitoyl-CoA → CoA + glucosaminyl-acylphosphatidylinositol | cytosol | 2.3.-.- | 378774 | 14517336
RCR13777 | H2O + PI pool → 1,2-diacylglycerol-LD-PI pool + inositol-1-phosphate | cytosol | 3.1.4.11 | - | 11509606, 7356635
RCR13800 | H2O + PI pool → 1,2-diacylglycerol-LD-TAG pool + inositol-1-phosphate | cytosol | 3.1.4.11 | 24654 | -
RCR10958 | 1-phosphatidyl-1D-myo-inositol-5-phosphate + ATP → 1-phosphatidyl-myo-inositol-3,5-bisphosphate + ADP | cytosol | 2.7.1.137 | 65052 | 9211928, 9043658, 11493657, 10358929
RCR10938 | 1-phosphatidyl-myo-inositol-3,5-bisphosphate + H2O → 1-phosphatidyl-1D-myo-inositol-3-phosphate + Pi | cytosol | 3.1.3.- | 311368 or 116482 or 297412 or 315422 or 296635 or 296571 or 296588 or 65038 or 619549 or 287368 or 290230 or 305935 or 312634 or 315326 or 317296 or 503446 or 301543 or 81536 or 291022 or 100360582 or 309855 or 306490 or 309008 or 310812 or 691922 or 360417 or 100911499 | -
RCR10937 | 1-phosphatidyl-1D-myo-inositol-3-phosphate + ATP → 1-phosphatidyl-myo-inositol-3,5-bisphosphate + ADP | cytosol | 2.7.1.150 | 316457 | 9211928, 10231032, 11493657, 10358929
RCR14679 | 1-phosphatidyl-1D-myo-inositol-3-phosphate + ATP → ADP + phosphatidylinositol-3,5-bisphosphate | cytosol | 2.7.1.68 | 314641 or 309419 or 365865 or 687758 | -
RCR14673 | H2O + phosphatidylinositol-3,5-bisphosphate → 1-phosphatidyl-1D-myo-inositol-5-phosphate + Pi | cytosol | 3.1.3.- | - | 7556092
RCR14684 | 1-phosphatidyl-1D-myo-inositol-5-phosphate + ATP → ADP + phosphatidylinositol-3,5-bisphosphate | cytosol | 2.7.1.137 | 65052 | -
RCR14674 | ATP + phosphatidylinositol-3,5-bisphosphate → ADP + phosphatidylinositol-3,4,5-trisphosphate | cytosol | 2.7.1.68 | 314641 or 309419 or 365865 or 687758 | 9211928, 10231032, 11493657, 10358929
RCR14670 | H2O + phosphatidylinositol-3,4,5-trisphosphate → phosphatidylinositol-3,5-bisphosphate + Pi | cytosol | 3.1.3.67 | 50557 or 364629 | 7556092
RCR10947 | H2O + phosphatidylinositol-4,5-bisphosphate → 1,2-diacylglycerol-LD-TAG pool + D-myo-inositol-1,4,5-trisphosphate | cytosol | 3.1.4.11 | 25738 or 140693 or 24655 or 287745 or 24654 or 25031 or 29322 or 85240 or 29337 or 114633 or 497197 | -
RCR10948 | D-myo-inositol-1,4,5-trisphosphate + H2O → 1D-myo-inositol-1,4-bisphosphate + Pi | cytosol | 3.1.3.56 | 171088 or 365382 or 287533 | 10593988, 10764818, 15261714, 2906139, 7721860, 8006039, 8013665, 8530088, 8769125, 9428629, 9824312
RCR10949 | ATP + D-myo-inositol-1,4,5-trisphosphate → 1D-myo-inositol-1,3,4,5-tetrakisphosphate + ADP | cytosol | 2.7.1.127 | 308451 or 81677 or 54260 | -
RCR10950 | 1D-myo-inositol-1,3,4,5-tetrakisphosphate + H2O → D-myo-inositol-1,4,5-trisphosphate + Pi | cytosol | 3.1.3.62 | 29688 or 499084 | -
RCR13786 | ATP + D-myo-inositol-1,4,5-trisphosphate → 1D-myo-inositol-1,4,5,6-tetrakisphosphate + ADP | cytosol | 2.7.1.151 | 171458 | -
RCR13787 | 1D-myo-inositol-1,4,5,6-tetrakisphosphate + ATP → 1D-myo-inositol-1,3,4,5,6-pentakisphosphate + ADP | cytosol | 2.7.1.151 | 171458 | -
RCR13788 | 1D-myo-inositol-1,3,4,5,6-pentakisphosphate + ADP ⇌ 1D-myo-inositol-3,4,5,6-tetrakisphosphate + ATP | cytosol | 2.7.1.134 | 500709 | -
RCR13789 | 1D-myo-inositol-1,3,4,5,6-pentakisphosphate + ATP → ADP + myo-inositol-hexakisphosphate | cytosol | 2.7.1.158 | 306808 | -
RCR13791 | ATP + myo-inositol-hexakisphosphate → 5-pp-inspP5 + ADP | cytosol | 2.7.4.21 | 50560 or 59268 or 311355 or 688862 or 501194 | -
RCR10959 | 5-pp-inspP5 + ATP → 1D-myo-inositol-bisdiphosphate-tetrakisphosphate + ADP | cytosol | 2.7.4.24 | 311355 or 501194 | -
RCR10961 | 1D-myo-inositol-bisdiphosphate-tetrakisphosphate + 2 H2O → 1D-myo-inositol-1,3,4,5,6-pentakisphosphate + Pi + PPi | cytosol | 2.7.4.21 | 50560 or 59268 or 311355 or 688862 or 501194 | -
RCR90028 | 1D-myo-inositol-1,3,4,5,6-pentakisphosphate + H2O → 1D-myo-inositol-1,4,5,6-tetrakisphosphate + Pi | cytosol | - | 171458 | -
RCR90029 | 1D-myo-inositol-1,4,5,6-tetrakisphosphate + H2O → D-myo-inositol-1,4,5-trisphosphate + Pi | cytosol | - | - | -
RCR13792 | 5-pp-inspP5 + H2O → myo-inositol-hexakisphosphate + Pi | cytosol | 3.6.1.52 | 294292 or 94267 or 680248 or 367747 | -
RCR10951 | 1D-myo-inositol-1,3,4,5-tetrakisphosphate + H2O → 1D-myo-inositol-1,3,4-trisphosphate + Pi | cytosol | 3.1.3.56, 3.1.3.86 | 171088 or 54259 or 365382 or 287533 | 10593988, 10764818, 15261714, 2906139, 7721860, 8006039, 8013665, 8530088, 8769125, 9428629, 9824312
RCR10405 | 1D-myo-inositol-1,3,4-trisphosphate + ATP → 1D-myo-inositol-1,3,4,5-tetrakisphosphate + ADP | cytosol | 2.7.1.159 | 500709 | -
RCR10952 | 1D-myo-inositol-1,3,4-trisphosphate + ATP → 1D-myo-inositol-1,3,4,6-tetrakisphosphate + ADP | cytosol | 2.7.1.159 | 500709 | -
RCR10953 | 1D-myo-inositol-1,3,4,6-tetrakisphosphate + ATP → 1D-myo-inositol-1,3,4,5,6-pentakisphosphate + ADP | cytosol | 2.7.1.140 | 171458 | -
RCR10960 | 1D-myo-inositol-1,3,4-trisphosphate + H2O → inositol-1,3-bisphosphate + Pi | cytosol | - | - | 2906139
RCR13795 | H2O + inositol-1,3-bisphosphate → inositol-1-phosphate + Pi | cytosol | - | 288762 | -
RCR13783 | 1D-myo-inositol-1,3,4-trisphosphate + H2O → 1D-myo-inositol-3,4-bisphosphate + Pi | cytosol | 3.1.3.57 | 316376 | 2906139, 8390685
RCR13784 | 1D-myo-inositol-3,4-bisphosphate + H2O → 1D-myo-inositol-3-phosphate + Pi | cytosol | 3.1.3.66 | 116699 or 80849 | -
RCR90030 | H2O + phosphatidylinositol-4,5-bisphosphate → 1D-myo-inositol-4-phosphate + Pi | cytosol | - | - | -
RCR10406 | ATP + PI pool → 1-phosphatidyl-1D-myo-inositol-5-phosphate + ADP | endoplasmic reticulum | 2.7.1.68 | 314641 or 309419 or 365865 or 687758 | 9211928, 10231032, 11493657, 10358929
RCR10407 | 1-phosphatidyl-1D-myo-inositol-5-phosphate + H2O → PI pool + Pi | endoplasmic reticulum | 3.1.3.67 | 50557 or 364629 | 7556092, 9367831
RCR13281 | PI pool + UDP-N-acetylglucosamine → N-acetyl-D-glucosaminylphosphatidylinositol + UDP | endoplasmic reticulum | 2.4.1.198 | 364032 or 287159 or 288238 or 362756 or 363464 or 502782 or 100365921 | -
RCR10889 | H2O + N-acetyl-D-glucosaminylphosphatidylinositol → 6-(alpha-D-glucosaminyl)-1-phosphatidyl-1D-myo-inositol + acetate | endoplasmic reticulum | 3.5.1.89 | 192263 | -
RCR10890 | 6-(alpha-D-glucosaminyl)-1-phosphatidyl-1D-myo-inositol + palmitoyl-CoA → CoA + glucosaminyl-acylphosphatidylinositol | endoplasmic reticulum | 2.3.-.- | 378774 | -
RCR14596 | dolichyl-phosphate-D-mannose + glucosaminyl-acylphosphatidylinositol → dolichyl-phosphate + mgacpail heparan sulfate | endoplasmic reticulum | 2.4.1.- | 288041 and 79112 | -
RCR13284 | mgacpail heparan sulfate + PE-LD pool → 1,2-diacylglycerol-LD-PE pool + emgacpail heparan sulfate | endoplasmic reticulum | 2.7.-.- | 309051 | -
RCR14599 | dolichyl-phosphate-D-mannose + emgacpail heparan sulfate → dolichyl-phosphate + memgacpail heparan sulfate | endoplasmic reticulum | 2.4.1.- | 366478 | -
RCR14600 | dolichyl-phosphate-D-mannose + memgacpail heparan sulfate → dolichyl-phosphate + m2emgacpail heparan sulfate | endoplasmic reticulum | 2.4.1.- | 315807 | -
RCR13289 | m2emgacpail heparan sulfate + PE-LD pool → 1,2-diacylglycerol-LD-PE pool + em2emgacpail heparan sulfate | endoplasmic reticulum | - | 681086 or 100910143 or 313341 or 305626 | -
RCR13291 | em2emgacpail heparan sulfate + PE-LD pool → 1,2-diacylglycerol-LD-PE pool + gpi heparan sulfate | endoplasmic reticulum | - | 681086 or 100910143 or 305626 | -
RCR13296 | glycophosphatidylinositol-(GPI)-anchored-protein-precursor + gpi heparan sulfate → gpi_prot heparan sulfate + gpi_sig | endoplasmic reticulum | - | 353304 and 303277 and 300046 and 295543 and 296360 | 10727241, 11483512, 12802054, 15632136, 9356492, 9468317
RCR13297 | gpi_prot heparan sulfate + H2O → dgpi_prot heparan sulfate + palmitate | endoplasmic reticulum | 3.1.-.- | 316400 | -
RCR13294 | em2emgacpail heparan sulfate + glycophosphatidylinositol-(GPI)-anchored-protein-precursor → em2emgacpail_prot heparan sulfate + gpi_sig | endoplasmic reticulum | - | 353304 and 303277 and 300046 and 295543 and 296360 | 10727241, 11483512, 12802054, 15632136, 9356492, 9468317
RCR13295 | em2emgacpail_prot heparan sulfate + H2O → dem2emgacpail_prot heparan sulfate + palmitate | endoplasmic reticulum | 3.1.-.- | 316400 | -
RCR14602 | dolichyl-phosphate-D-mannose + em2emgacpail heparan sulfate → dolichyl-phosphate + mem2emgacpail heparan sulfate | endoplasmic reticulum | 2.4.1.- | 303872 | -
RCR13299 | glycophosphatidylinositol-(GPI)-anchored-protein-precursor + mem2emgacpail heparan sulfate → gpi_sig + mem2emgacpail_prot heparan sulfate | endoplasmic reticulum | - | 353304 and 303277 and 300046 and 295543 and 296360 | 10727241, 11483512, 12802054, 15208306, 9356492, 9468317
RCR14601 | dolichyl-phosphate-D-mannose + m2emgacpail heparan sulfate → dolichyl-phosphate + m3emgacpail heparan sulfate | endoplasmic reticulum | 2.4.1.- | 303872 | -
RCR13293 | m3emgacpail heparan sulfate + PE-LD pool → 1,2-diacylglycerol-LD-PE pool + mem2emgacpail heparan sulfate | endoplasmic reticulum | - | 681086 or 100910143 or 313341 or 305626 | -
RCR14597 | dolichyl-phosphate-D-mannose + mgacpail heparan sulfate → dolichyl-phosphate + m2gacpail heparan sulfate | endoplasmic reticulum | 2.4.1.- | 366478 | -
RCR13285 | m2gacpail heparan sulfate + PE-LD pool → 1,2-diacylglycerol-LD-PE pool + memgacpail heparan sulfate | endoplasmic reticulum | 2.7.-.- | 309051 | -
RCR14598 | dolichyl-phosphate-D-mannose + m2gacpail heparan sulfate → dolichyl-phosphate + m3gacpail heparan sulfate | endoplasmic reticulum | 2.4.1.- | 315807 | -
RCR13286 | m3gacpail heparan sulfate + PE-LD pool → 1,2-diacylglycerol-LD-PE pool + em3gacpail heparan sulfate | endoplasmic reticulum | - | 681086 or 100910143 or 313341 or 305626 | -
RCR13288 | em3gacpail heparan sulfate + PE-LD pool → 1,2-diacylglycerol-LD-PE pool + emem2gacpail heparan sulfate | endoplasmic reticulum | - | 681086 or 100910143 or 305626 | -
RCR13292 | emem2gacpail heparan sulfate + PE-LD pool → 1,2-diacylglycerol-LD-PE pool + gpi heparan sulfate | endoplasmic reticulum | 2.7.-.- | 309051 | -
RCR13290 | em3gacpail heparan sulfate + PE-LD pool → 1,2-diacylglycerol-LD-PE pool + em2emgacpail heparan sulfate | endoplasmic reticulum | 2.7.-.- | 309051 | -
RCR13287 | m3gacpail heparan sulfate + PE-LD pool → 1,2-diacylglycerol-LD-PE pool + m2emgacpail heparan sulfate | endoplasmic reticulum | 2.7.-.- | 309051 | -
RCR13298 | glycophosphatidylinositol-(GPI)-anchored-protein-precursor + m3gacpail heparan sulfate → gpi_sig + m3gacpail_prot heparan sulfate | endoplasmic reticulum | - | 353304 and 303277 and 300046 and 295543 and 296360 | -
RCR14595 | 6-(alpha-D-glucosaminyl)-1-phosphatidyl-1D-myo-inositol + H2O → 6-(alpha-D-glucosaminyl)-1D-myo-inositol + phosphatidate-LD-TAG pool | endoplasmic reticulum | 3.1.4.50 | 291132 | -
RCR14686 | ATP + PI pool → 1-phosphatidyl-1D-myo-inositol-3-phosphate + ADP | endoplasmic reticulum | 2.7.1.154 | 116720 or 289021 or 361632 | -
RCR10415 | 1-phosphatidyl-1D-myo-inositol-5-phosphate + ATP → ADP + phosphatidylinositol-3,5-bisphosphate | endoplasmic reticulum | 2.7.1.154 | 116720 or 289021 or 361632 | -
RCR14672 | 1-phosphatidyl-1D-myo-inositol-5-phosphate + ATP → 1-phosphatidyl-myo-inositol-3,5-bisphosphate + ADP | endoplasmic reticulum | 2.7.1.137 | 65052 | 9211928, 9043658, 11493657, 10358929
RCR10957 | 1-phosphatidyl-1D-myo-inositol-5-phosphate + H2O → PI pool + Pi | Golgi apparatus | 3.1.3.67 | 50557 or 364629 | 7556092, 9367831
RCR13790 | ATP + PI pool → 1-phosphatidyl-1D-myo-inositol-5-phosphate + ADP | Golgi apparatus | 2.7.1.68 | 314641 or 309419 or 365865 or 687758 | 9211928, 10231032, 11493657, 10358929
RCR14671 | 1-phosphatidyl-1D-myo-inositol-5-phosphate + ATP → 1-phosphatidyl-myo-inositol-3,5-bisphosphate + ADP | Golgi apparatus | 2.7.1.137 | 65052 | 9211928, 9043658, 11493657, 10358929

Subsystem: Inositol phosphate metabolism